Ribosome - Alcaligenes faecalis JQ135
KEGG pathway afq03010
Organism: Alcaligenes faecalis JQ135 (Prokaryotes > Bacteria > Betaproteobacteria > Alcaligenes)
The steps and any description are KEGG's general ones. This genome's genes are matched to them by orthology.
Class: Genetic Information Processing > Translation

Genes:
AFA_01265: 16S ribosomal RNA [K01977]
AFA_05445: 16S ribosomal RNA [K01977]
AFA_14525: 16S ribosomal RNA [K01977]
AFA_01280: 23S ribosomal RNA [K01980]
AFA_05460: 23S ribosomal RNA [K01980]
AFA_14510: 23S ribosomal RNA [K01980]
rrf (AFA_01285): 5S ribosomal RNA [K01985]
rrf (AFA_05465): 5S ribosomal RNA [K01985]
rrf (AFA_14505): 5S ribosomal RNA [K01985]
AFA_11975: 30S ribosomal protein S1 [K02945]
rpsB (AFA_10225): 30S ribosomal protein S2 [K02967]
AFA_18250: 30S ribosomal protein S3 [K02982]
AFA_17985: 30S ribosomal protein S4 [K02986]
AFA_18025: 30S ribosomal protein S5 [K02988]
AFA_05200: 30S ribosomal protein S6 [K02990]
AFA_18310: 30S ribosomal protein S7 [K02992]
rpsH (AFA_18040): 30S ribosomal protein S8 [K02994]
AFA_15540: 30S ribosomal protein S9 [K02996]
AFA_18295: 30S ribosomal protein S10 [K02946]
AFA_17990: 30S ribosomal protein S11 [K02948]
AFA_18315: 30S ribosomal protein S12 [K02950]
AFA_17995: 30S ribosomal protein S13 [K02952]
AFA_18045: 30S ribosomal protein S14 [K02954]
AFA_13480: 30S ribosomal protein S15 [K02956]
AFA_11625: 30S ribosomal protein S16 [K02959]
AFA_18235: 30S ribosomal protein S17 [K02961]
rpsR (AFA_05210): 30S ribosomal protein S18 [K02963]
AFA_18260: 30S ribosomal protein S19 [K02965]
AFA_07340: 30S ribosomal protein S20 [K02968]
AFA_11520: 30S ribosomal protein S21 [K02970]
AFA_18370: 50S ribosomal protein L1 [K02863]
AFA_18265: 50S ribosomal protein L2 [K02886]
AFA_18280: 50S ribosomal protein L3 [K02906]
AFA_18275: 50S ribosomal protein L4 [K02926]
AFA_18050: 50S ribosomal protein L5 [K02931]
AFA_18035: 50S ribosomal protein L6 [K02933]
AFA_05215: 50S ribosomal protein L9 [K02939]
AFA_18365: 50S ribosomal protein L10 [K02864]
rplK (AFA_18375): 50S ribosomal protein L11 [K02867]
AFA_18360: 50S ribosomal protein L7/L12 [K02935]
AFA_15545: 50S ribosomal protein L13 [K02871]
AFA_18060: 50S ribosomal protein L14 [K02874]
AFA_18015: 50S ribosomal protein L15 [K02876]
AFA_18245: 50S ribosomal protein L16 [K02878]
AFA_17975: 50S ribosomal protein L17 [K02879]
AFA_18030: 50S ribosomal protein L18 [K02881]
AFA_11895: 50S ribosomal protein L19 [K02884]
AFA_08730: 50S ribosomal protein L20 [K02887]
rplU (AFA_15775): 50S ribosomal protein L21 [K02888]
AFA_18255: 50S ribosomal protein L22 [K02890]
AFA_18270: 50S ribosomal protein L23 [K02892]
AFA_18055: 50S ribosomal protein L24 [K02895]
AFA_02815: 50S ribosomal protein L25/general stress protein Ctc [K02897]
AFA_15780: 50S ribosomal protein L27 [K02899]
AFA_12835: 50S ribosomal protein L28 [K02902]
AFA_18240: 50S ribosomal protein L29 [K02904]
AFA_18020: 50S ribosomal protein L30 [K02907]
AFA_12795: 50S ribosomal protein L31 [K02909]
AFA_13140: 50S ribosomal protein L32 [K02911]
rpmG (AFA_12840): 50S ribosomal protein L33 [K02913]
rpmH (AFA_18615): 50S ribosomal protein L34 [K02914]
AFA_08725: 50S ribosomal protein L35 [K02916]
AFA_18000: 50S ribosomal protein L36 [K02919]
